One subsystem of AGORA2 Escherichia coli KTE122, a genome-scale metabolic model of Escherichia coli KTE122, version 2.01: 13 reactions and 20 genes.

reaction | equation | compartment | EC | gene rule | PMID
Alanine Racemase | L-alanine <=> D-alanine | cytosol | 5.1.1.1 | 1169380.3.1417.peg or 1169380.3.4557.peg | -
D-alanine--D-alanine ligase (EC 6.3.2.4) | 2 D-alanine + ATP => ADP + D-Alanyl-D-alanine + H+ + phosphate | cytosol | 6.3.2.4 | - | -
D-Amino acid dehydrogenase | D-alanine + FAD + H2O => FADH2 + Ammonium + Pyruvate | cytosol | 1.4.99.1 | WIK_RS14285 or WP_001266908.1 | -
N-Acetyl-L-Aspartate Amidohydrolase | N-acetyl-L-aspartate(2-) + H2O => Acetate + L-aspartate | cytosol | 3.5.1.15 | WIK_RS10655 | -
Argininosuccinate Synthase | L-aspartate + ATP + L-citrulline => AMP + N(omega)-(L-Arginino)succinate + H+ + Diphosphate | cytosol | 6.3.4.5 | 1169380.3.3690_23.peg | -
Argininosuccinate Lyase | N(omega)-(L-Arginino)succinate <=> L-arginine + Fumarate | cytosol | 4.3.2.1 | 1169380.3.1368_25.peg or 1169380.3.4470_26.peg | -
Asparagine Synthase (Glutamine-Hydrolysing) | L-aspartate + ATP + L-glutamine + H2O => AMP + L-asparagine + L-glutamate + H+ + Diphosphate | cytosol | 6.3.5.4 | 1169380.3.840_11.peg | -
L Aspartate ammonia ligase ADP forming | L-aspartate + ATP + Ammonium <=> ADP + L-asparagine + H+ + phosphate | cytosol | - | WIK_RS03205 | -
L-Asparagine Amidohydrolase / Cyanoamino Acid Metabolism / Nitrogen Metabolism Ec:3.5.1.1 Ec:3.5.1.38 | L-asparagine + H2O => L-aspartate + Ammonium | cytosol | 3.5.1.38 | 1169380.3.2111_16.peg or 1169380.3.3486_15.peg | -
asparagine synthetase | L-aspartate + ATP + Ammonium => AMP + L-asparagine + H+ + Diphosphate | cytosol | 6.3.1.1 | 1169380.3.4263.peg | -
L-aspartase | L-aspartate => Fumarate + Ammonium | cytosol | 4.3.1.1 | WP_000069437.1 or WIK_RS21120 | -
Aspartate Transaminase | 2-Oxoglutarate + L-aspartate <=> L-glutamate + Oxaloacetate | cytosol | 2.6.1.1 | 1169380.3.1165.peg or 1169380.3.1665.peg or 1169380.3.3157.peg | -
threo-3-hydroxy-L-aspartate ammonia-lyase | threo-3-Hydroxy-L-aspartate <=> Ammonium + Oxaloacetate | cytosol | - | WIK_RS16750 or WP_000695027.1 | -

Genes: 1169380.3.1417.peg, 1169380.3.4557.peg, 1169380.3.1368_25.peg, 1169380.3.4470_26.peg, 1169380.3.3690_23.peg, 1169380.3.840_11.peg, 1169380.3.4263.peg, WIK_RS03205, WP_000069437.1, WIK_RS21120, 1169380.3.1165.peg, 1169380.3.1665.peg, 1169380.3.3157.peg, WIK_RS14285, WP_001266908.1, WIK_RS10655, WIK_RS16750, WP_000695027.1, 1169380.3.2111_16.peg, 1169380.3.3486_15.peg

Subsystem: Alanine and aspartate metabolism